Fatty acid activation in an organism or community that the file does not name
Subsystem of bin_19 (hariszaf/microbetag), a genome-scale metabolic model of an organism or community that the file does not name. It holds 3 reactions and 1 gene.
The model file names no subsystems; reactions are grouped by the subsystem or pathway that their identifiers have in BiGG, VMH, KEGG or MetaCyc, so a group may be only a fragment of its pathway.

1. Fatty acid  CoA ligase  hexadecanoate, EC 6.2.1.3
   ATP + CoA + Hexadecanoate (n-C16:0) => AMP + Palmitoyl-CoA (n-C16:0CoA) + Diphosphate  (cytosol)
   Genes: bin_19_peg_2112
   Rhea 30751, 30752; KEGG R01280; MetaNetX MNXR99153

2. Fatty acid  CoA ligase  hexadecenoate
   ATP + CoA + Hexadecenoate (n-C16:1) => AMP + Hexadecenoyl-CoA (n-C16:1CoA) + Diphosphate  (cytosol)
   Genes: bin_19_peg_2112
   MetaNetX MNXR99156

3. Fatty acid  CoA ligase  octadecenoate
   ATP + CoA + Octadecenoate (n-C18:1) => AMP + Octadecenoyl-CoA (n-C18:1CoA) + Diphosphate  (cytosol)
   Genes: bin_19_peg_2112
   MetaNetX MNXR99168